Reactions with no subsystem in Runella slithyformis DSM 19594 (part 2 of 2)
Subsystem of KBase model GCF_000218895.1, a genome-scale metabolic model of Runella slithyformis DSM 19594. It holds 215 reactions and 201 genes.

reaction | equation | compartment | EC | gene rule | PMID
rxn05369_c0: 8-methyl-3-hydroxy-decanoyl-ACP hydro-lyase | 8-methyl-3-hydroxy-decanoyl-ACP -> H2O + 8-methyl-trans-dec-2-enoyl-ACP | cytosol | 4.2.1.0 | - | -
rxn05435_c0: 8-methyl-trans-dec-2-enoyl-ACP:NAD+ oxidoreductase (A-specific) | NADH + H+ + 8-methyl-trans-dec-2-enoyl-ACP -> NAD + 8-methyl-decanoyl-ACP | cytosol | 1.3.1.0 | RUNSL_RS25385 | -
rxn05371_c0: 8-methyl-decanoyl-ACP:malonyl-[acyl-carrier-protein] C-acyltransferase (decarboxylating) | Malonyl-acyl-carrierprotein- + 8-methyl-decanoyl-ACP -> CO2 + ACP + 10-methyl-3-oxo-dodecanoyl-ACP | cytosol | 2.3.1.0 | RUNSL_RS19655 and RUNSL_RS13215 and RUNSL_RS18530 and RUNSL_RS03625 | -
rxn05372_c0: 10-methyl-3-oxo-dodecanoyl-ACP:NADP+ oxidoreductase | NADPH + H+ + 10-methyl-3-oxo-dodecanoyl-ACP <-> NADP + 10-methyl-3-hydroxy-dodecanoyl-ACP | cytosol | 1.1.1.0 | RUNSL_RS05580 and RUNSL_RS04275 and RUNSL_RS09385 and RUNSL_RS02220 and RUNSL_RS15365 and RUNSL_RS12605 and RUNSL_RS09470 and RUNSL_RS11020 and RUNSL_RS08205 and RUNSL_RS06940 and RUNSL_RS20520 and RUNSL_RS24430 and RUNSL_RS21095 | -
rxn05373_c0: 10-methyl-3-hydroxy-dodecanoyl-ACP hydro-lyase | 10-methyl-3-hydroxy-dodecanoyl-ACP -> H2O + 10-methyl-trans-dodec-2-enoyl-ACP | cytosol | 4.2.1.0 | - | -
rxn05436_c0: 10-methyl-trans-dodec-2-enoyl-ACP:NAD+ oxidoreductase (A-specific) | NADH + H+ + 10-methyl-trans-dodec-2-enoyl-ACP -> NAD + 10-methyl-dodecanoyl-ACP | cytosol | 1.3.1.0 | RUNSL_RS25385 | -
rxn05375_c0: 10-methyl-dodecanoyl-ACP:malonyl-[acyl-carrier-protein] C-acyltransferase (decarboxylating) | Malonyl-acyl-carrierprotein- + 10-methyl-dodecanoyl-ACP -> CO2 + ACP + 12-methyl-3-oxo-tetra-decanoyl-ACP | cytosol | 2.3.1.0 | RUNSL_RS19655 and RUNSL_RS13215 and RUNSL_RS18530 and RUNSL_RS03625 | -
rxn05376_c0: 12-methyl-3-oxo-tetra-decanoyl-ACP:NADP+ oxidoreductase | NADPH + H+ + 12-methyl-3-oxo-tetra-decanoyl-ACP <-> NADP + 12-methyl-3-hydroxy-tetra-decanoyl-ACP | cytosol | 1.1.1.0 | RUNSL_RS05580 and RUNSL_RS04275 and RUNSL_RS09385 and RUNSL_RS02220 and RUNSL_RS15365 and RUNSL_RS12605 and RUNSL_RS09470 and RUNSL_RS11020 and RUNSL_RS08205 and RUNSL_RS06940 and RUNSL_RS20520 and RUNSL_RS24430 and RUNSL_RS21095 | -
rxn05377_c0: 12-methyl-3-hydroxy-tetra-decanoyl-ACP hydro-lyase | 12-methyl-3-hydroxy-tetra-decanoyl-ACP -> H2O + 12-methyl-trans-tetra-dec-2-enoyl-ACP | cytosol | 4.2.1.0 | - | -
rxn05437_c0: 12-methyl-trans-tetra-dec-2-enoyl-ACP:NAD+ oxidoreductase (A-specific) | NADH + H+ + 12-methyl-trans-tetra-dec-2-enoyl-ACP -> NAD + 12-methyl-tetra-decanoyl-ACP | cytosol | 1.3.1.0 | RUNSL_RS25385 | -
rxn05379_c0: 12-methyl-tetra-decanoyl-ACP:malonyl-[acyl-carrier-protein] C-acyltransferase (decarboxylating) | Malonyl-acyl-carrierprotein- + 12-methyl-tetra-decanoyl-ACP -> CO2 + ACP + 14-methyl-3-oxo-hexa-decanoyl-ACP | cytosol | 2.3.1.0 | RUNSL_RS19655 and RUNSL_RS13215 and RUNSL_RS18530 and RUNSL_RS03625 | -
rxn05380_c0: 14-methyl-3-oxo-hexa-decanoyl-ACP:NADP+ oxidoreductase | NADPH + H+ + 14-methyl-3-oxo-hexa-decanoyl-ACP <-> NADP + 14-methyl-3-hydroxy-hexa-decanoyl-ACP | cytosol | 1.1.1.0 | RUNSL_RS05580 and RUNSL_RS04275 and RUNSL_RS09385 and RUNSL_RS02220 and RUNSL_RS15365 and RUNSL_RS12605 and RUNSL_RS09470 and RUNSL_RS11020 and RUNSL_RS08205 and RUNSL_RS06940 and RUNSL_RS20520 and RUNSL_RS24430 and RUNSL_RS21095 | -
rxn05381_c0: 14-methyl-3-hydroxy-hexa-decanoyl-ACP hydro-lyase | 14-methyl-3-hydroxy-hexa-decanoyl-ACP -> H2O + 14-methyl-trans-hexa-dec-2-enoyl-ACP | cytosol | 4.2.1.0 | - | -
rxn05438_c0: 14-methyl-trans-hexa-dec-2-enoyl-ACP:NAD+ oxidoreductase (A-specific) | NADH + H+ + 14-methyl-trans-hexa-dec-2-enoyl-ACP -> NAD + 14-methyl-hexa-decanoyl-ACP | cytosol | 1.3.1.0 | RUNSL_RS25385 | -
rxn10311_c0: anteisoheptadecanoyl-lipoteichoic acid synthesis (n=24), linked, N-acetylglucosamine substituted | 24 UDP-N-acetylglucosamine + Anteisoheptadecanoyllipoteichoic acid (n=24), linked, unsubstituted <-> 24 UDP + Anteisoheptadecanoyllipoteichoic acid (n=24), linked, N-acetyl-D-glucosamine | cytosol | 2.7.8.- | RUNSL_RS13045 | -
rxn00973_c0: citrate hydroxymutase | Citrate <-> Isocitrate | cytosol | 4.2.1.3 | RUNSL_RS24225 | -
rxn13783_c0: DNA replication | -> DNA replication | cytosol | - | RUNSL_RS07775 and RUNSL_RS24710 and RUNSL_RS22595 and RUNSL_RS03800 and RUNSL_RS24540 and RUNSL_RS01055 and RUNSL_RS22455 and RUNSL_RS07065 and RUNSL_RS16485 and RUNSL_RS18270 and RUNSL_RS26485 and RUNSL_RS24245 and RUNSL_RS00010 and RUNSL_RS21215 and RUNSL_RS12345 and RUNSL_RS27310 and RUNSL_RS17755 and RUNSL_RS22535 and RUNSL_RS15205 and RUNSL_RS23105 | -
rxn12637_c0: aminopeptidase | H2O + gly-asp-L <-> Glycine + L-Aspartate | cytosol | 3.4.13.18 | (RUNSL_RS10465 and RUNSL_RS08250) or RUNSL_RS19490 or RUNSL_RS20895 or RUNSL_RS20895 | -
rxn12846_c0: Gly-Phe aminopeptidase | H2O + Gly-Phe <-> Glycine + L-Phenylalanine | cytosol | 3.4.11.2 | (RUNSL_RS10465 and RUNSL_RS08250) or RUNSL_RS19490 or RUNSL_RS20895 or RUNSL_RS20895 | -
rxn12641_c0: aminopeptidase | H2O + L-alanylglycine <-> Glycine + L-Alanine | cytosol | 3.4.13.18 | (RUNSL_RS10465 and RUNSL_RS08250) or RUNSL_RS19490 or RUNSL_RS20895 or RUNSL_RS20895 | -
rxn12847_c0: Gly-Try aminopeptidase | H2O + Gly-Tyr <-> Glycine + L-Tyrosine | cytosol | 3.4.11.2 | (RUNSL_RS10465 and RUNSL_RS08250) or RUNSL_RS19490 or RUNSL_RS20895 or RUNSL_RS20895 | -
rxn12646_c0: aminopeptidase | H2O + Gly-Gln <-> Glycine + L-Glutamine | cytosol | 3.4.13.18 | (RUNSL_RS10465 and RUNSL_RS08250) or RUNSL_RS19490 or RUNSL_RS20895 or RUNSL_RS20895 | -
rxn12844_c0: Gly-Cys aminopeptidase | H2O + Gly-Cys <-> Glycine + L-Cysteine | cytosol | 3.4.11.2 | (RUNSL_RS10465 and RUNSL_RS08250) or RUNSL_RS19490 or RUNSL_RS20895 or RUNSL_RS20895 | -
rxn12634_c0: methionyl aminopeptidase | H2O + gly-glu-L <-> L-Glutamate + Glycine | cytosol | - | (RUNSL_RS10465 and RUNSL_RS08250) or RUNSL_RS19490 or RUNSL_RS20895 or RUNSL_RS20895 | -
rxn01210_c0: 10-Formyltetrahydrofolate:L-glutamate ligase (ADP-forming) | ATP + L-Glutamate + 10-Formyltetrahydrofolate -> ADP + Phosphate + H+ + 10-Formyl-THF-L-glutamate | cytosol | 6.3.2.12, 6.3.2.17 | RUNSL_RS22420 | -
rxn12640_c0: methionyl aminopeptidase | H2O + ala-L-glu-L <-> L-Glutamate + L-Alanine | cytosol | - | (RUNSL_RS10465 and RUNSL_RS08250) or RUNSL_RS19490 or RUNSL_RS20895 or RUNSL_RS20895 | -
rxn02339_c0: 4-Hydroxy-L-glutamate:2-oxoglutarate aminotransferase | 2-Oxoglutarate + 4-Hydroxy-L-glutamate <-> L-Glutamate + 4-Hydroxy-2-oxoglutarate | cytosol | 2.6.1.23 | RUNSL_RS23790 and RUNSL_RS20235 and RUNSL_RS22300 and RUNSL_RS25020 | -
rxn02792_c0: gamma-glutamyltranspeptidase family protein | L-Glutamate + H+ + L-3-Cyanoalanine -> H2O + CO2 + gamma-Glutamyl-3-aminopropiononitrile | cytosol | 2.3.2.2 | RUNSL_RS26830 and RUNSL_RS07050 | -
rxn12644_c0: methionyl aminopeptidase | H2O + ala-L-Thr-L <-> L-Alanine + L-Threonine | cytosol | - | (RUNSL_RS10465 and RUNSL_RS08250) or RUNSL_RS19490 or RUNSL_RS20895 or RUNSL_RS20895 | -
rxn12639_c0: aminopeptidase | H2O + Ala-Gln <-> L-Alanine + L-Glutamine | cytosol | 3.4.13.18 | (RUNSL_RS10465 and RUNSL_RS08250) or RUNSL_RS19490 or RUNSL_RS20895 or RUNSL_RS20895 | -
rxn12633_c0: aminopeptidase | H2O + ala-L-asp-L <-> L-Alanine + L-Aspartate | cytosol | 3.4.13.18 | (RUNSL_RS10465 and RUNSL_RS08250) or RUNSL_RS19490 or RUNSL_RS20895 or RUNSL_RS20895 | -
rxn12642_c0: aminopeptidase | H2O + Ala-His <-> L-Alanine + L-Histidine | cytosol | 3.4.13.18 | (RUNSL_RS10465 and RUNSL_RS08250) or RUNSL_RS19490 or RUNSL_RS20895 or RUNSL_RS20895 | -
rxn12636_c0: methionyl aminopeptidase | H2O + H+ + met-L-ala-L <-> L-Alanine + L-Methionine | cytosol | - | (RUNSL_RS10465 and RUNSL_RS08250) or RUNSL_RS19490 or RUNSL_RS20895 or RUNSL_RS20895 | -
rxn12635_c0: aminopeptidase | H2O + Gly-Met <-> Glycine + L-Methionine | cytosol | 3.4.13.18 | (RUNSL_RS10465 and RUNSL_RS08250) or RUNSL_RS19490 or RUNSL_RS20895 or RUNSL_RS20895 | -
rxn12845_c0: Gly-Leu aminopeptidase | H2O + Gly-Leu <-> Glycine + L-Leucine | cytosol | 3.4.11.2 | (RUNSL_RS10465 and RUNSL_RS08250) or RUNSL_RS19490 or RUNSL_RS20895 or RUNSL_RS20895 | -
rxn12645_c0: methionyl aminopeptidase | H2O + gly-asn-L <-> Glycine + L-Asparagine | cytosol | - | (RUNSL_RS10465 and RUNSL_RS08250) or RUNSL_RS19490 or RUNSL_RS20895 or RUNSL_RS20895 | -
rxn04989_c0: L-phenylalanine,tetrahydrobiopterin:oxygen oxidoreductase(4-hydroxylating) | O2 + L-Phenylalanine + Tetrahydrobiopterin -> L-Tyrosine + 4a-Hydroxytetrahydrobiopterin | cytosol | 1.14.16.1 | RUNSL_RS25090 | -
rxn11944_c0: Methyltransferase | S-Adenosyl-homocysteine + H+ + 5-Methyltetrahydropteroyltri-L-glutamate <-> S-Adenosyl-L-methionine + Tetrahydropteroyltri-L-glutamate | cytosol | 2.1.1.- | RUNSL_RS23470 | -
rxn13085_c0: Spermidine synthase | S-Adenosyl-L-methionine + Putrescine -> CO2 + 5-Methylthioadenosine + Spermidine | cytosol | - | - | -
rxn00125_c0: S-Adenosyl-L-methionine hydrolase | H+ + 5-Methylthioadenosine + L-Homoserine -> H2O + S-Adenosyl-L-methionine | cytosol | 3.3.1.2 | - | -
rxn10060_c0: NAD kinase (dTTP) | NAD + TTP <-> NADP + H+ + dTDP | cytosol | 2.7.1.23 | RUNSL_RS10960 | -
rxn10307_c0: palmitoyl-lipoteichoic acid synthesis (n=24), linked, N-acetylglucosamine substituted | 24 UDP-N-acetylglucosamine + Palmitoyllipoteichoic acid (n=24), linked, unsubstituted <-> 24 UDP + Palmitoyllipoteichoic acid (n=24), linked, N-acetyl-D-glucosamine | cytosol | 2.7.8.- | RUNSL_RS13045 | -
rxn12638_c0: methionyl aminopeptidase | H2O + gly-pro-L -> Glycine + L-Proline | cytosol | - | (RUNSL_RS10465 and RUNSL_RS08250) or RUNSL_RS19490 or RUNSL_RS20895 or RUNSL_RS20895 | -
rxn02268_c0: (S)-2-methylbutanoyl-CoA:oxygen 2,3-oxidoreductase | O2 + 2 2-Methylbutyryl-CoA -> 2 H2O + 2 Tiglyl-CoA | cytosol | 1.3.99.2 | RUNSL_RS11500 or (RUNSL_RS08640 and RUNSL_RS00865 and RUNSL_RS15650 and RUNSL_RS11025) | -
rxn05248_c0: FACOAL150(anteiso) | ATP + CoA + fa4 -> PPi + AMP + fa4coa | cytosol | 6.2.1.3 | RUNSL_RS26970 and RUNSL_RS00860 and RUNSL_RS10705 and RUNSL_RS09515 | -
rxn10314_c0: anteisopentadecanoyl-lipoteichoic acid synthesis (n=24), linked, N-acetylglucosamine substituted | 24 UDP-N-acetylglucosamine + Anteisopentadecanoyllipoteichoic acid (n=24), linked, unsubstituted <-> 24 UDP + Anteisopentadecanoyllipoteichoic acid (n=24), linked, N-acetyl-D-glucosamine | cytosol | 2.7.8.- | RUNSL_RS13045 | -
rxn05229_c0: NCAIR synthetase and NCAIR mutase | ATP + H2CO3 + AIR -> ADP + Phosphate + H+ + 5'-Phosphoribosyl-4-carboxy-5-aminoimidazole | cytosol | - | RUNSL_RS26710 and RUNSL_RS18215 | -
rxn05450_c0: 14-methyl-trans-pentadec-2-enoyl-ACP:NAD+ oxidoreductase (A-specific) | NADH + H+ + 14-methyl-trans-pentadec-2-enoyl-ACP -> NAD + 14-methyl-pentadecanoyl-ACP | cytosol | 1.3.1.0 | RUNSL_RS25385 | -
rxn06673_c0: Acetyl-CoA:carbon-dioxide ligase (ADP-forming) | Acetyl-CoA + Carboxybiotin-carboxyl-carrier protein -> Malonyl-CoA + Holo-[carboxylase] | cytosol | 6.4.1.2 | RUNSL_RS08740 and RUNSL_RS15530 and RUNSL_RS22315 | -
rxn05448_c0: 10-methyl-trans-undec-2-enoyl-ACP:NAD+ oxidoreductase (A-specific) | NADH + H+ + 10-methyl-trans-undec-2-enoyl-ACP -> NAD + 10-methyl-undecanoyl-ACP | cytosol | 1.3.1.0 | RUNSL_RS25385 | -
rxn05425_c0: 10-methyl-undecanoyl-ACP:malonyl-[acyl-carrier-protein] C-acyltransferase (decarboxylating) | Malonyl-acyl-carrierprotein- + 10-methyl-undecanoyl-ACP -> CO2 + ACP + 12-methyl-3-oxo-tridecanoyl-ACP | cytosol | 2.3.1.0 | RUNSL_RS19655 and RUNSL_RS13215 and RUNSL_RS18530 and RUNSL_RS03625 | -
rxn05426_c0: 12-methyl-3-oxo-tridecanoyl-ACP:NADP+ oxidoreductase | NADPH + H+ + 12-methyl-3-oxo-tridecanoyl-ACP <-> NADP + 12-methyl-3-hydroxy-tridecanoyl-ACP | cytosol | 1.1.1.0 | RUNSL_RS05580 and RUNSL_RS04275 and RUNSL_RS09385 and RUNSL_RS02220 and RUNSL_RS15365 and RUNSL_RS12605 and RUNSL_RS09470 and RUNSL_RS11020 and RUNSL_RS08205 and RUNSL_RS06940 and RUNSL_RS20520 and RUNSL_RS24430 and RUNSL_RS21095 | -
rxn05446_c0: 6-methyl-trans-hept-2-enoyl-ACP:NAD+ oxidoreductase (A-specific) | NADH + H+ + 6-methyl-trans-hept-2-enoyl-ACP -> NAD + 6-methyl-heptanoyl-ACP | cytosol | 1.3.1.0 | RUNSL_RS25385 | -
rxn05417_c0: 6-methyl-heptanoyl-ACP:malonyl-[acyl-carrier-protein] C-acyltransferase (decarboxylating) | Malonyl-acyl-carrierprotein- + 6-methyl-heptanoyl-ACP -> CO2 + ACP + 8-methyl-3-oxo-nonanoyl-ACP | cytosol | 2.3.1.0 | RUNSL_RS19655 and RUNSL_RS13215 and RUNSL_RS18530 and RUNSL_RS03625 | -
rxn05418_c0: 8-methyl-3-oxo-nonanoyl-ACP:NADP+ oxidoreductase | NADPH + H+ + 8-methyl-3-oxo-nonanoyl-ACP <-> NADP + 8-methyl-3-hydroxy-nonanoyl-ACP | cytosol | 1.1.1.0 | RUNSL_RS04275 and RUNSL_RS05580 and RUNSL_RS09385 and RUNSL_RS02220 and RUNSL_RS15365 and RUNSL_RS12605 and RUNSL_RS09470 and RUNSL_RS11020 and RUNSL_RS08205 and RUNSL_RS06940 and RUNSL_RS20520 and RUNSL_RS24430 and RUNSL_RS21095 | -
rxn09562_c0: guanylate kinase (GMP:dATP) | H+ + dATP + GMP <-> GDP + dADP | cytosol | - | RUNSL_RS05140 | -
rxn13784_c0: RNA transcription | -> RNA transcription | cytosol | - | RUNSL_RS08985 and RUNSL_RS14780 and RUNSL_RS22765 and RUNSL_RS12715 and RUNSL_RS03630 and RUNSL_RS20085 and RUNSL_RS08980 and RUNSL_RS25220 and RUNSL_RS06970 and RUNSL_RS08225 | -
rxn09988_c0: alpha-N-arabinofuranosidase | 2 H2O + Arabinan -> 3 L-Arabinose | cytosol | 3.2.1.55 | RUNSL_RS16575 | -
rxn00058_c0: Ferrocytochrome-c:oxygen oxidoreductase | O2 + 4 H+ + 4 Cytochrome c2+ <-> 2 H2O + 4 Cytochrome c3+ | cytosol | 1.7.2.1, 1.9.3.1 | RUNSL_RS25705 or RUNSL_RS14605 or RUNSL_RS14590 or RUNSL_RS14610 or RUNSL_RS25700 or RUNSL_RS25700 | -
rxn05735_c0: aldehyde dehydrogenase (aminoacetaldehyde, NAD) | H2O + NAD + Aminoacetaldehyde -> NADH + Glycine + 2 H+ | cytosol | - | RUNSL_RS12805 and RUNSL_RS13805 and RUNSL_RS23800 and RUNSL_RS11905 | -
rxn12643_c0: aminopeptidase | H2O + Ala-Leu -> L-Alanine + L-Leucine | cytosol | 3.4.13.18 | (RUNSL_RS10465 and RUNSL_RS08250) or RUNSL_RS19490 or RUNSL_RS20895 or RUNSL_RS20895 | -
rxn05251_c0: FACOAL170(anteiso) | ATP + CoA + fa12 -> PPi + AMP + fa12coa | cytosol | 6.2.1.3 | RUNSL_RS00860 and RUNSL_RS26970 and RUNSL_RS09515 and RUNSL_RS10705 | -
rxn13782_c0: Protein biosynthesis | -> Protein biosynthesis | cytosol | - | RUNSL_RS06965 and RUNSL_RS08305 and RUNSL_RS08320 and RUNSL_RS10220 and RUNSL_RS18305 and RUNSL_RS09190 and RUNSL_RS05770 and RUNSL_RS08295 and RUNSL_RS03405 and RUNSL_RS08230 and RUNSL_RS10780 and RUNSL_RS08260 and RUNSL_RS20075 and RUNSL_RS15435 and RUNSL_RS08335 and RUNSL_RS01225 and RUNSL_RS07445 and RUNSL_RS22775 and RUNSL_RS08300 and RUNSL_RS30190 and RUNSL_RS26390 and RUNSL_RS20430 and RUNSL_RS05780 and RUNSL_RS08285 and RUNSL_RS08310 and RUNSL_RS08345 and RUNSL_RS10770 and RUNSL_RS08325 and RUNSL_RS08970 and RUNSL_RS08235 and RUNSL_RS08340 and RUNSL_RS11970 and RUNSL_RS05620 and RUNSL_RS08330 and RUNSL_RS08270 and RUNSL_RS04235 and RUNSL_RS10320 and RUNSL_RS18050 and RUNSL_RS05775 and RUNSL_RS26630 and RUNSL_RS11330 and RUNSL_RS07525 and RUNSL_RS30230 and RUNSL_RS26385 and RUNSL_RS22395 and RUNSL_RS08665 and RUNSL_RS05265 and RUNSL_RS11965 and RUNSL_RS08220 and RUNSL_RS08240 and RUNSL_RS27410 and RUNSL_RS08290 and RUNSL_RS29905 and RUNSL_RS00305 and RUNSL_RS08965 and RUNSL_RS08350 and RUNSL_RS11495 and RUNSL_RS23410 and RUNSL_RS07460 and RUNSL_RS26625 and RUNSL_RS08280 and RUNSL_RS07890 and RUNSL_RS26545 and RUNSL_RS08355 and RUNSL_RS07450 and RUNSL_RS21110 and RUNSL_RS08275 and RUNSL_RS14835 and RUNSL_RS22170 and RUNSL_RS08195 and RUNSL_RS08975 and RUNSL_RS08265 and RUNSL_RS26395 and RUNSL_RS18180 | -
rxn10012_c0: acyl-CoA dehydrogenase (decanoyl-CoA) | NADH + H+ + (2E)-Decenoyl-CoA -> NAD + Decanoyl-CoA | cytosol | - | RUNSL_RS11500 | -
rxn02187_c0: 2-Acetolactate methylmutase | ALCTT <-> 2-Oxo-3-hydroxyisovalerate | cytosol | 5.4.99.3 | RUNSL_RS03760 | -
rxn05460_c0: 3-Oxooctodecanoyl-ACP:malonyl-[acyl-carrier-protein] C-acyltransferase (decarboxylating) | hexadecanoyl-acp + Malonyl-acyl-carrierprotein- -> CO2 + ACP + 3-Oxooctodecanoyl-ACP | cytosol | 2.3.1.0 | RUNSL_RS19655 and RUNSL_RS13215 and RUNSL_RS18530 and RUNSL_RS03625 | -
rxn05461_c0: 3-Hydroxyoctodecanoyl-ACP:NADP+ oxidoreductase | NADPH + H+ + 3-Oxooctodecanoyl-ACP <-> NADP + 3-Hydroxyoctodecanoyl-ACP | cytosol | 1.1.1.0 | RUNSL_RS05580 and RUNSL_RS04275 and RUNSL_RS09385 and RUNSL_RS02220 and RUNSL_RS15365 and RUNSL_RS12605 and RUNSL_RS09470 and RUNSL_RS11020 and RUNSL_RS08205 and RUNSL_RS06940 and RUNSL_RS20520 and RUNSL_RS24430 and RUNSL_RS21095 | -
rxn10313_c0: isopentadecanoyl-lipoteichoic acid synthesis (n=24), linked, N-acetylglucosamine substituted | 24 UDP-N-acetylglucosamine + Isopentadecanoyllipoteichoic acid (n=24), linked, unsubstituted <-> 24 UDP + Isopentadecanoyllipoteichoic acid (n=24), linked, N-acetyl-D-glucosamine | cytosol | 2.7.8.- | RUNSL_RS13045 | -
rxn04132_c0: rxn04132 | H2O + 5-Hydroxyisourate -> CO2 + H+ + (R)-Allantoin | cytosol | - | - | -
rxn00223_c0: D-glucose aldose-ketose-isomerase | D-Glucose <-> D-Fructose | cytosol | 5.3.1.5 | RUNSL_RS14495 | -
rxn00547_c0: ATP:D-fructose 6-phosphotransferase | ATP + D-Fructose <-> ADP + H+ + D-fructose-6-phosphate | cytosol | 2.7.1.1, 2.7.1.4 | RUNSL_RS06230 and RUNSL_RS05920 | -
rxn00558_c0: D-glucose-6-phosphate aldose-ketose-isomerase | D-glucose-6-phosphate <-> D-fructose-6-phosphate | cytosol | 5.3.1.9 | RUNSL_RS19760 | -
rxn05902_c0: sulphite reductase | 3 H2O + H2S + 3 Oxidizedferredoxin <-> 6 H+ + Sulfite + 3 Reducedferredoxin | cytosol | 1.8.7.1 | RUNSL_RS12470 | -
rxn10310_c0: isoheptadecanoyl-lipoteichoic acid synthesis (n=24), linked, N-acetylglucosamine substituted | 24 UDP-N-acetylglucosamine + Isoheptadecanoyllipoteichoic acid (n=24), linked, unsubstituted <-> 24 UDP + Isoheptadecanoyllipoteichoic acid (n=24), linked, N-acetyl-D-glucosamine | cytosol | 2.7.8.- | RUNSL_RS13045 | -
rxn05247_c0: FACOAL140(ISO) | ATP + CoA + fa1 -> PPi + AMP + fa1coa | cytosol | 6.2.1.3 | RUNSL_RS00860 and RUNSL_RS10705 and RUNSL_RS09515 and RUNSL_RS26970 | -
rxn05445_c0: 4-methyl-trans-pent-2-enoyl-ACP:NAD+ oxidoreductase (A-specific) | NADH + H+ + 4-methyl-trans-pent-2-enoyl-ACP -> NAD + 4-methyl-pentanoyl-ACP | cytosol | 1.3.1.0 | RUNSL_RS25385 | -
rxn05413_c0: 4-methyl-pentanoyl-ACP:malonyl-[acyl-carrier-protein] C-acyltransferase (decarboxylating) | Malonyl-acyl-carrierprotein- + 4-methyl-pentanoyl-ACP -> CO2 + ACP + 6-methyl-3-oxo-heptanoyl-ACP | cytosol | 2.3.1.0 | RUNSL_RS19655 and RUNSL_RS13215 and RUNSL_RS18530 and RUNSL_RS03625 | -
rxn05414_c0: 6-methyl-3-oxo-heptanoyl-ACP:NADP+ oxidoreductase | NADPH + H+ + 6-methyl-3-oxo-heptanoyl-ACP <-> NADP + 6-methyl-3-hydroxy-heptanoyl-ACP | cytosol | 1.1.1.0 | RUNSL_RS05580 and RUNSL_RS04275 and RUNSL_RS09385 and RUNSL_RS02220 and RUNSL_RS15365 and RUNSL_RS12605 and RUNSL_RS09470 and RUNSL_RS11020 and RUNSL_RS08205 and RUNSL_RS06940 and RUNSL_RS20520 and RUNSL_RS24430 and RUNSL_RS21095 | -
rxn05449_c0: 12-methyl-trans-tridec-2-enoyl-ACP:NAD+ oxidoreductase (A-specific) | NADH + H+ + 12-methyl-trans-tridec-2-enoyl-ACP -> NAD + 12-methyl-tridecanoyl-ACP | cytosol | 1.3.1.0 | RUNSL_RS25385 | -
rxn05429_c0: 12-methyl-tridecanoyl-ACP:malonyl-[acyl-carrier-protein] C-acyltransferase (decarboxylating) | Malonyl-acyl-carrierprotein- + 12-methyl-tridecanoyl-ACP -> CO2 + ACP + 14-methyl-3-oxo-pentadecanoyl-ACP | cytosol | 2.3.1.0 | RUNSL_RS19655 and RUNSL_RS13215 and RUNSL_RS18530 and RUNSL_RS03625 | -
rxn05430_c0: 14-methyl-3-oxo-pentadecanoyl-ACP:NADP+ oxidoreductase | NADPH + H+ + 14-methyl-3-oxo-pentadecanoyl-ACP <-> NADP + 14-methyl-3-hydroxy-pentadecanoyl-ACP | cytosol | 1.1.1.0 | RUNSL_RS04275 and RUNSL_RS05580 and RUNSL_RS09385 and RUNSL_RS02220 and RUNSL_RS15365 and RUNSL_RS12605 and RUNSL_RS09470 and RUNSL_RS11020 and RUNSL_RS08205 and RUNSL_RS06940 and RUNSL_RS20520 and RUNSL_RS24430 and RUNSL_RS21095 | -
rxn00743_c0: Glycerone phosphate phosphohydrolase (alkaline optimum) | H2O + Glycerone-phosphate -> Phosphate + Glycerone | cytosol | 3.1.3.1, 3.1.3.2 | RUNSL_RS25275 and RUNSL_RS13920 and RUNSL_RS23845 | -
rxn10202_c0: glycerol-3-phosphate: acyl-coa acyltransferase (16:0) | H+ + Glycerol-3-phosphate + Palmitoyl-CoA -> CoA + 1-hexadecanoyl-sn-glycerol 3-phosphate | cytosol | 2.3.1.15 | RUNSL_RS13220 and RUNSL_RS11000 | -
rxn10211_c0: palmitoyl-1-acylglycerol-3-phosphate O-acyltransferase | Palmitoyl-CoA + 1-hexadecanoyl-sn-glycerol 3-phosphate -> CoA + 1,2-dihexadecanoyl-sn-glycerol 3-phosphate | cytosol | 2.3.1.51 | RUNSL_RS10045 and RUNSL_RS12265 | -
rxn05252_c0: FACOAL170(ISO) | ATP + CoA + fa11 -> PPi + AMP + fa11coa | cytosol | 6.2.1.3 | RUNSL_RS09515 and RUNSL_RS26970 and RUNSL_RS10705 and RUNSL_RS00860 | -
rxn10309_c0: stearoyl-lipoteichoic acid synthesis (n=24), linked, N-acetylglucosamine substituted | 24 UDP-N-acetylglucosamine + Stearoyllipoteichoic acid (n=24), linked, unsubstituted <-> 24 UDP + Stearoyllipoteichoic acid (n=24), linked, N-acetyl-D-glucosamine | cytosol | 2.7.8.- | RUNSL_RS13045 | -
rxn05249_c0: FACOAL150(ISO) | ATP + CoA + fa3 -> PPi + AMP + fa3coa | cytosol | 6.2.1.3 | RUNSL_RS26970 and RUNSL_RS00860 and RUNSL_RS10705 and RUNSL_RS09515 | -
rxn01241_c0: Dihydrolipoamide:NAD+ oxidoreductase | NAD + Dihydrolipoamide <-> NADH + H+ + Lipoamide | cytosol | 1.8.1.4 | RUNSL_RS05700 or RUNSL_RS05700 or RUNSL_RS14765 | -
rxn10315_c0: isohexadecanoyl-lipoteichoic acid synthesis (n=24), linked, N-acetylglucosamine substituted | 24 UDP-N-acetylglucosamine + Isohexadecanoyllipoteichoic acid (n=24), linked, unsubstituted <-> 24 UDP + Isohexadecanoyllipoteichoic acid (n=24), linked, N-acetyl-D-glucosamine | cytosol | 2.7.8.- | RUNSL_RS13045 | -
rxn05447_c0: 8-methyl-trans-non-2-enoyl-ACP:NAD+ oxidoreductase (A-specific) | NADH + H+ + 8-methyl-trans-non-2-enoyl-ACP -> NAD + 8-methyl-nonanoyl-ACP | cytosol | 1.3.1.0 | RUNSL_RS25385 | -
rxn05421_c0: 8-methyl-nonanoyl-ACP:malonyl-[acyl-carrier-protein] C-acyltransferase (decarboxylating) | Malonyl-acyl-carrierprotein- + 8-methyl-nonanoyl-ACP -> CO2 + ACP + 10-methyl-3-oxo-undecanoyl-ACP | cytosol | 2.3.1.0 | RUNSL_RS19655 and RUNSL_RS13215 and RUNSL_RS18530 and RUNSL_RS03625 | -
rxn05422_c0: 10-methyl-3-oxo-undecanoyl-ACP:NADP+ oxidoreductase | NADPH + H+ + 10-methyl-3-oxo-undecanoyl-ACP <-> NADP + 10-methyl-3-hydroxy-undecanoyl-ACP | cytosol | 1.1.1.0 | RUNSL_RS05580 and RUNSL_RS04275 and RUNSL_RS09385 and RUNSL_RS02220 and RUNSL_RS15365 and RUNSL_RS12605 and RUNSL_RS09470 and RUNSL_RS11020 and RUNSL_RS08205 and RUNSL_RS06940 and RUNSL_RS20520 and RUNSL_RS24430 and RUNSL_RS21095 | -
rxn05740_c0: 1,4-alpha-glucan-branching enzyme | Phosphate + Glycogen <-> Glucose-1-phosphate + glycogen(n-1) | cytosol | - | RUNSL_RS15900 | -
rxn10013_c0: acyl-CoA dehydrogenase (dodecanoyl-CoA) | NADH + H+ + (2E)-Dodecenoyl-CoA -> NAD + Lauroyl-CoA | cytosol | - | RUNSL_RS11500 | -
rxn04133_c0: rxn04133 | H2O + 5-Hydroxyisourate -> CO2 + H+ + Allantoin | cytosol | - | - | -
rxn11937_c0: Nitrogen:(NAD) oxidoreductase (N2O-forming) | NADH + H+ + Nitrous oxide -> H2O + NAD + N2 | cytosol | 1.7.99.6 | RUNSL_RS00560 | -
rxn00231_c0: Acetamide amidohydrolase | H2O + Acetamide -> NH3 + Acetate | cytosol | 3.5.1.4 | RUNSL_RS21705 | -
rxn10308_c0: myristoyl-lipoteichoic acid synthesis (n=24), linked, N-acetylglucosamine substituted | 24 UDP-N-acetylglucosamine + Myristoyllipoteichoic acid (n=24), linked, unsubstituted <-> 24 UDP + Myristoyllipoteichoic acid (n=24), linked, N-acetyl-D-glucosamine | cytosol | 2.7.8.- | RUNSL_RS13045 | -
rxn06526_c0: protein-dithiol:NADP+ oxidoreductase | NADP + Protein dithiol <-> NADPH + H+ + Protein disulfide | cytosol | 1.8.1.8 | RUNSL_RS10570 | -
rxn00950_c0: Cystathionine L-homocysteine-lyase (deaminating) | H2O + Cystathionine -> NH3 + Pyruvate + Homocysteine | cytosol | 4.4.1.8 | RUNSL_RS22725 and RUNSL_RS12015 | -
rxn02185_c0: 2-Acetolactate pyruvate-lyase (carboxylating) | TPP + ALCTT <-> Pyruvate + 2-Hydroxyethyl-ThPP | cytosol | 2.2.1.6 | RUNSL_RS03775 and RUNSL_RS03770 | -
rxn03194_c0: (S)-2-Aceto-2-hydroxybutanoate pyruvate-lyase (carboxylating) | 2-Oxobutyrate + 2-Hydroxyethyl-ThPP <-> TPP + 2-Aceto-2-hydroxybutanoate | cytosol | 2.2.1.6 | RUNSL_RS03775 and RUNSL_RS03770 | -
rxn05464_c0: trans-Octodec-2-enoyl-ACP:NAD+ oxidoreductase (A-specific) | NADH + H+ + trans-Octodec-2-enoyl-ACP -> NAD + Octodecanoyl-ACP | cytosol | 1.3.1.0 | RUNSL_RS25385 | -
rxn01923_c0: 2-Methylpropanoyl-CoA:oxygen 2,3-oxidoreductase | O2 + 2 Isobutyryl-CoA -> 2 H2O + 2 Methacrylyl-CoA | cytosol | 1.3.99.2 | RUNSL_RS08640 and RUNSL_RS15650 and RUNSL_RS00865 and RUNSL_RS11025 | -
rxn10312_c0: isotetradecanoyl-lipoteichoic acid synthesis (n=24), linked, N-acetylglucosamine substituted | 24 UDP-N-acetylglucosamine + Isotetradecanoyllipoteichoic acid (n=24), linked, unsubstituted <-> 24 UDP + Isotetradecanoyllipoteichoic acid (n=24), linked, N-acetyl-D-glucosamine | cytosol | 2.7.8.- | RUNSL_RS13045 | -
rxn12239_c0: 4-hydroxy-benzyl-alcohol dehydrogenase | NAD + 4-Hydroxy-benzylalcohol -> NADH + H+ + p-Hydroxybenzaldehyde | cytosol | - | - | -
rxn12008_c0: rxn12008 | Isopentenyldiphosphate + all-trans-Heptaprenyl diphosphate -> PPi + H+ + Farnesylfarnesylgeraniol | cytosol | 2.5.1.- | - | -
rxn12224_c0: 2-octaprenyl-6-methoxyphenol hydroxylase | O2 + 2-Octaprenyl-6-methoxyphenol -> H2O + 2-Octaprenyl-6-methoxy-1,4-benzoquinone | cytosol | - | - | -
rxn12225_c0: 2-octaprenylphenol hydroxylase | O2 + 2 2-Octaprenylphenol -> 2 2-Octaprenyl-6-hydroxyphenol | cytosol | - | - | -
rxn10336_c0: stearoyl-cardiolipin synthase | 2 Phosphatidylglycerol dioctadecanoyl -> Glycerol + Stearoylcardiolipin (B. subtilis) | cytosol | - | - | -
rxn00703_c0: alpha-D-Glucose-1-phosphate:alpha-D-glucose-1-phosphate 4-alpha-D-glucosyltransferase (dephosphorylating) | 2 Phosphate + Maltose -> H2O + 2 Glucose-1-phosphate | cytosol | 2.4.1.139 | - | -
rxn07438_c0: peptide-methionine:thioredoxin-disulfide S-oxidoreductase | H2O + trdox + Peptide-L-methionine <-> trdrd + Peptide-L-methionine (R)-S-oxide | cytosol | 1.8.4.12 | RUNSL_RS04870 and RUNSL_RS22605 | -
rxn09296_c0: hydrogen peroxide reductase (thioredoxin) | H2O2 + trdrd -> 2 H2O + trdox | cytosol | 1.11.1.- | RUNSL_RS28960 and RUNSL_RS23430 and RUNSL_RS17380 and RUNSL_RS03285 | -